alpha-Linolenic acid metabolism - Leisingera sp. M523
KEGG pathway leim00592
Organism: Leisingera sp. M523 (Prokaryotes > Bacteria > Alphaproteobacteria > Leisingera)
Genes are placed on KEGG's reference pathway by orthology. The organism may not use every step.
Class: Metabolism > Lipid metabolism

Reactions:
* 3-Oxo-OPC8-CoA => OPC6-CoA. OPC6-CoA + Acetyl-CoA <=> CoA + 3-Oxo-OPC8-CoA (R07891, EC 2.3.1.16). Catalysed by acetyl-CoA acyltransferase: K3557_00410.
* 3-Oxo-OPC6-CoA => OPC4-CoA. OPC4-CoA + Acetyl-CoA <=> CoA + 3-Oxo-OPC6-CoA (R07895, EC 2.3.1.16). Catalysed by acetyl-CoA acyltransferase: K3557_00410.
* 3-Oxo-OPC4-CoA => (+)-7-Isojasmonic acid CoA. (+)-7-Isojasmonic acid CoA + Acetyl-CoA <=> CoA + 3-Oxo-OPC4-CoA (R07899, EC 2.3.1.16). Catalysed by acetyl-CoA acyltransferase: K3557_00410.
